Reactions with no subsystem in Escherichia coli str clone D i14
Subsystem of AGORA2 Escherichia coli str clone D i14, a genome-scale metabolic model of Escherichia coli str clone D i14, version 2.01. It holds 36 reactions and 12 genes.

- ADP [cytosol] + 4 H+ [periplasm] + phosphate [cytosol] => ATP [cytosol] + H2O [cytosol] + 3 H+ [cytosol]. ATP synthase (four protons for one ATP), periplasmatic, no gene assigned.
- 2 H+ [cytosol] + 0.5 O2 [cytosol] + Ubiquinol-8 [cytosol] => H2O [cytosol] + 2 H+ [periplasm] + Ubiquinone-8 [cytosol]. cytochrome oxidase bd (ubiquinol-8: 2 protons), periplasmatic, no gene assigned.
- Formate [cytosol] + 3 H+ [cytosol] + Ubiquinone-8 [cytosol] => CO2 [cytosol] + 2 H+ [periplasm] + Ubiquinol-8 [cytosol]. formate dehydrogenase (quinone-8: 2 protons), periplasmatic, no gene assigned.
- Reduced FMN + Isethionic acid + O2 => FMN + glycolaldehyde + H2O + H+ + Sulfite in the cytosol. FMNH2-dependent monooxygenase (EC 1.14.14.5), encoded by I14_RS04875. MetaNetX MNXR82815.
- Reduced FMN + methanesulfonate + O2 => formaldehyde + FMN + H2O + H+ + Sulfite in the cytosol. FMNH2-dependent monooxygenase (methanesulfonate) (EC 1.14.14.34, 1.14.14.5, 1.14.14.), encoded by I14_RS04875. MetaNetX MNXR82816.
- ethanesulfonate + Reduced FMN + O2 => Acetaldehyde + FMN + H2O + H+ + Sulfite in the cytosol. FMNH2-dependent monooxygenase (ethanesulfonate), encoded by I14_RS04875. MetaNetX MNXR82817.
- butanesulfonate + Reduced FMN + O2 => Butanal + FMN + H2O + H+ + Sulfite in the cytosol. FMNH2-dependent monooxygenase (butanesulfonate) (EC 1.14.14.5), encoded by I14_RS04875. MetaNetX MNXR82818.
- Reduced FMN + hexanesulfonate + O2 => FMN + H2O + H+ + hexanal + Sulfite in the cytosol. FMN-dependent monooxygenase (hexanesulfonate), encoded by I14_RS04875. MetaNetX MNXR94327.
- Reduced FMN + O2 + sulfoacetate => FMN + glyoxylate + H2O + H+ + Sulfite in the cytosol. FMNH2-dependent monooxygenase (sulfoacetate), encoded by I14_RS04875. MetaNetX MNXR82820.
- Reduced ferredoxin + NADP+ => Oxidized ferredoxin + H+ + NADPH in the cytosol. frdo (EC 1.18.1.2), encoded by I14_RS22000.
- Reduced ferredoxin => Oxidized ferredoxin + Hydrogen in the cytosol. hydrogen:ferredoxin oxidoreductase (EC 1.12.7.2), no gene assigned.
- Hydrogen [cytosol] + 2 H+ [cytosol] + Ubiquinone-8 [cytosol] => 2 H+ [periplasm] + Ubiquinol-8 [cytosol]. hydrogenase (ubiquinone-8: 2 protons), periplasmatic, no gene assigned.
- Hydrogen [cytosol] + 2 H+ [cytosol] + Menaquinone 8 [cytosol] => 2 H+ [periplasm] + Menaquinol 8 [cytosol]. Hydrogenase (menaquinone8: 2 protons), periplasmatic, no gene assigned.
- 4 H+ [cytosol] + Menaquinol 8 [cytosol] + 0.5 O2 [cytosol] => H2O [cytosol] + 4 H+ [periplasm] + Menaquinone 8 [cytosol]. Cytochrome oxidase, proton pump (Menaquinol), periplasmatic, no gene assigned.
- H+ + Menaquinone 8 + NADH => Menaquinol 8 + NAD+ in the cytosol. NADH dehydrogenase (menaquinone-8 & 0 protons) (EC 1.6.5.3), encoded by I14_RS06240. MetaNetX MNXR83428.
- 2 H+ [cytosol] + Menaquinol 8 [cytosol] + 0.5 O2 [cytosol] => H2O [cytosol] + 2 H+ [periplasm] + Menaquinone 8 [cytosol]. cytochrome oxidase bd (menaquinol-8: 2 protons), periplasmatic, no gene assigned.
- 0.0079397 10-Formyltetrahydrofolate + 0.0079397 2-Demethylmenaquinone 8 + 0.0079397 5-Methyltetrahydrofolate + 0.0079397 acyl carrier protein + 0.0018061 Peptidoglycan polymer (n subunits) + 0.0079397 Adenosylcobalamin + 0.26756 L-alanine + 0.0079397 S-Adenosyl-L-methionine + 0.1934 L-arginine + 0.14833 L-asparagine + 0.14833 L-aspartate + 41.2914 ATP + 0.0079397 calcium(2+) + 0.0079397 Chloride + 0.0085871 cardiolipin (tetraoctadecanoyl, n-C18:0) + 0.0085871 cardiolipin (14-methyl-hexadecanoyl, anteiso-C17) + 0.0085871 cardiolipin (15-methyl-hexadecanoyl, iso-C17) + 0.0079397 CoA + 0.0079397 Co2+ + 0.025039 core oligosaccharide lipid A + 0.026124 CTP + 0.0079397 Cu2+ + 0.056954 L-cysteine + 0.013275 dATP + 0.013598 dCTP + 0.013598 dGTP + DNA replication + 0.013275 dTTP + 0.0079397 FAD + 0.0079397 Fe2+ + 0.0079397 Fe3+ + 0.261 L-glutamine + 0.261 L-glutamate + 0.40933 Glycine + 0.0079397 Reduced glutathione + 0.042403 GTP + 41.257 H+ + 0.081948 L-histidine + 0.27043 L-isoleucine + 0.0079397 potassium + 0.02504 KDO(2)-lipid IV(A) with laurate + 0.34746 L-leucine + 0.3237 L-lysine + 0.1135 L-methionine + 0.0079397 magnesium + 0.0079397 Mn2+ + 0.0079397 Menaquinone 8 + 0.0079397 NAD+ + 0.0079397 NADP+ + 0.0085871 phosphatidylethanolamine (dioctadecanoyl, n-C18:0) + 0.0085871 Phosphatidylethanolamine (14-methyl-hexadecanoyl, anteiso-C17) + 0.0085871 Phosphatidylethanolamine (15-methyl-hexadecanoyl, iso-C17) + 0.0085871 Phosphatidylglycerol (dioctadecanoyl, n-C18:0) + 0.0085871 Phosphatidylglycerol (14-methyl-hexadecanoyl, anteiso-C17) + 0.0085871 Phosphatidylglycerol (15-methyl-hexadecanoyl, iso-C17) + 0.17619 L-phenylalanine + 0.0079397 Protoheme + 0.16103 L-proline + Protein biosynthesis + 0.0079397 Putrescine + 0.0079397 Pyridoxal 5-phosphate + 0.0079397 Ubiquinone-8 + 0.0079397 Riboflavin + RNA transcription + 0.21675 L-serine + 0.0079397 Siroheme + 0.0079397 sulfate + 0.0079397 Spermidine + 0.0079397 5,6,7,8-Tetrahydrofolate + 0.0079397 Thiamine diphosphate + 0.18684 L-threonine + 0.054496 L-tryptophan + 0.11104 L-tyrosine + 0.0018061 Undecaprenyl diphosphate + 0.028225 UTP + 0.30772 L-valine + 0.0079397 Zinc => 0.0072242 Peptidoglycan polymer (n-1 subunits) + 41.257 ADP + 0.0079397 apoprotein + Produced biomass + 0.0079397 Cobinamide + 0.0079397 5,6-Dimethylbenzimidazole + 45.354 H2O + 41.2491 phosphate + 0.18489 Diphosphate in the cytosol. bio1, no gene assigned.
- Dimethyl sulfoxide + Menaquinol 8 => Dimethyl sulfide + H2O + Menaquinone 8 in the cytosol. Dimethyl sulfoxide reductase (Menaquinol 8) (EC 1.8.5.3), encoded by I14_RS04685 and I14_RS04690 and I14_RS04680. MetaNetX MNXR26703.
- Dimethyl sulfoxide [periplasm] + Menaquinol 8 [cytosol] => Dimethyl sulfide [periplasm] + H2O [periplasm] + Menaquinone 8 [cytosol]. Dimethyl sulfoxide reductase (Menaquinol), periplasmatic, no gene assigned.
- 2 H+ [periplasm] + 3 Menaquinol 8 [cytosol] + Nitrite [periplasm] => 2 H2O [periplasm] + 3 Menaquinone 8 [cytosol] + Ammonium [periplasm]. Ammonia-forming cytochrome c nitrite reductase, periplasmic (Menaquinol), periplasmatic, no gene assigned.
- 2 H+ [cytosol] + Menaquinol 8 [cytosol] + Nitrate [cytosol] => H2O [cytosol] + 2 H+ [periplasm] + Menaquinone 8 [cytosol] + Nitrite [cytosol]. Nitrate reductase (Menaquinol-8), periplasmatic, no gene assigned.
- 6 Ferricytochrome c + 2 H2O + Ammonium <=> 6 Ferrocytochrome C + 8 H+ + Nitrite in the cytosol. Cytochrome c nitrite reductase (EC 1.7.2.2), encoded by I14_RS26745 or I14_RS22915. MetaNetX MNXR93873.
- Menaquinol 8 [cytosol] + Nitrate [periplasm] => H2O [periplasm] + Menaquinone 8 [cytosol] + Nitrite [periplasm]. Respiratory nitrate reductase, periplasmic (Menaquinol), periplasmatic, no gene assigned.
- 2 H+ [periplasm] + Nitrite [periplasm] + 3 Ubiquinol-8 [cytosol] => 2 H2O [periplasm] + Ammonium [periplasm] + 3 Ubiquinone-8 [cytosol]. Ammonia-forming cytochrome c nitrite reductase, periplasmic (Ubiquinol), periplasmatic, no gene assigned.
- H+ + Menaquinol 8 + Trimethylamine N-oxide => H2O + Menaquinone 8 + trimethylamine in the cytosol. Trimethylamine N-oxide reductase (menaquinol 8) (EC 1.6.6.9), encoded by I14_RS04690 and I14_RS04680 and I14_RS04685. MetaNetX MNXR26708.
- H+ [periplasm] + Menaquinol 8 [cytosol] + Trimethylamine N-oxide [periplasm] => H2O [periplasm] + Menaquinone 8 [cytosol] + trimethylamine [periplasm]. Trimethylamine N-oxide reductase menaquinol 8 (extracellular) irreversible, periplasmatic, no gene assigned.
- 2-Demethylmenaquinol 8 [cytosol] + H+ [periplasm] + Trimethylamine N-oxide [periplasm] <=> 2-Demethylmenaquinone 8 [cytosol] + H2O [periplasm] + trimethylamine [periplasm]. Trimethylamine N-oxide reductase demethylmenaquinol 8 (extracellular), periplasmatic, no gene assigned.
- 2-Demethylmenaquinone 8 + Hydrogen => 2-Demethylmenaquinol 8 in the cytosol. Hydrogenase (Demethylmenaquinone-8: 2 protons) (EC 1.12.99.6), encoded by (I14_RS05035 or I14_RS16925) and (I14_RS16910 or I14_RS05040). MetaNetX MNXR69268.
- 2-Demethylmenaquinol 8 + Dimethyl sulfoxide => 2-Demethylmenaquinone 8 + Dimethyl sulfide + H2O in the cytosol. Dimethyl sulfoxide reductase (Demethylmenaquinol 8) (EC 1.8.5.3), encoded by I14_RS04685 and I14_RS04690 and I14_RS04680. MetaNetX MNXR26772.
- 2-Demethylmenaquinone 8 + H+ + NADH => 2-Demethylmenaquinol 8 + NAD+ in the cytosol. NADH dehydrogenase (demethylmenaquinone-8 & 0 protons) (EC 1.6.5.3), encoded by I14_RS06240. MetaNetX MNXR26765.
- 2-Demethylmenaquinol 8 [cytosol] + Dimethyl sulfoxide [periplasm] => 2-Demethylmenaquinone 8 [cytosol] + Dimethyl sulfide [periplasm] + H2O [periplasm]. Dimethyl sulfoxide reductase (2-demethylmenaquinone), periplasmatic, no gene assigned.
- 2-Demethylmenaquinol 8 + H+ + Trimethylamine N-oxide => 2-Demethylmenaquinone 8 + H2O + trimethylamine in the cytosol. Trimethylamine N-oxide reductase (demethylmenaquinol 8) (EC 1.6.6.9), encoded by I14_RS04680 and I14_RS04690 and I14_RS04685. MetaNetX MNXR26771.
- H+ + NADH + Ubiquinone-8 => NAD+ + Ubiquinol-8 in the cytosol. NADH dehydrogenase (ubiquinone-8 ) (EC 1.6.5.3), encoded by I14_RS06240. MetaNetX MNXR83430.
- 4.5 H+ [cytosol] + NADH [cytosol] + Ubiquinone-8 [cytosol] => 3.5 H+ [periplasm] + NAD+ [cytosol] + Ubiquinol-8 [cytosol]. NADH dehydrogenase (ubiquinone-8 & 3.5 protons), periplasmatic, no gene assigned.
- 2 H+ [cytosol] + Nitrate [cytosol] + Ubiquinol-8 [cytosol] => H2O [cytosol] + 2 H+ [periplasm] + Nitrite [cytosol] + Ubiquinone-8 [cytosol]. Nitrate reductase (Ubiquinol-8), periplasmatic, no gene assigned.
- Nitrate [periplasm] + Ubiquinol-8 [cytosol] => H2O [periplasm] + Nitrite [periplasm] + Ubiquinone-8 [cytosol]. Respiratory nitrate reductase, periplasmic (Ubiquinol), periplasmatic, no gene assigned.

Genes: I14_RS04685, I14_RS04690, I14_RS04680, I14_RS04875, I14_RS22000, I14_RS05035, I14_RS16925, I14_RS16910, I14_RS05040, I14_RS06240, I14_RS26745, I14_RS22915